4-hydroxy-2(1H)-quinolone biosynthesis in Roseicyclus elongatus
Subsystem of Roseibacterium-elongatum (paromita98/RECONSTRUCTION-OF-GENOME-SCALE-METABOLIC-MODEL), a genome-scale metabolic model of Roseicyclus elongatus. It holds 4 reactions and 1 gene.

- NH3 + Chorismate -> H2O + H+ + Pyruvate + Anthranilate in the cytosol. chorismate pyruvate-lyase (amino-accepting; anthranilate-forming) (EC 4.1.3.27), encoded by NZ_CP004372_1_3006105_3007493. KEGG R00985; MetaNetX MNXR95844.
- ATP + CoA + Anthranilate -> PPi + AMP + Anthranilyl-CoA in the cytosol. Anthranilate:CoA ligase (AMP-forming) (EC 6.2.1.32), no gene assigned. KEGG R00982; MetaNetX MNXR106771.
- L-Glutamine + Chorismate -> H+ + Pyruvate + L-Glutamate + Anthranilate in the cytosol. Chorismate pyruvate-lyase (amino-accepting) (EC 4.1.3.27), encoded by NZ_CP004372_1_3006105_3007493. KEGG R00986; MetaNetX MNXR95843.
- ATP + CoA + N-Methylanthranilate -> PPi + AMP + N-Methylanthraniloyl-CoA in the cytosol. N-Methylanthranilate:CoA ligase (AMP-forming) (EC 6.2.1.32), no gene assigned. KEGG R07416; MetaNetX MNXR111059.